Pentose and glucuronate interconversions in Campylobacter coli 1891
Subsystem of AGORA2 Campylobacter coli 1891, a genome-scale metabolic model of Campylobacter coli 1891, version 2.01. It holds 7 reactions and 9 genes.

reaction | equation | compartment | EC | gene rule | PMID
L-arabinitol:NADP oxidoreductase | L-arabinitol + Nicotinamide adenine dinucleotide phosphate ⇌ L-arabinose + proton + Nicotinamide adenine dinucleotide phosphate - reduced | cytosol | 1.1.1.21 | CCO54_RS00155 | -
altronate hydrolase | D-Altronate → 2-Dehydro-3-deoxy-D-gluconate + Water | cytosol | 4.2.1.7 | FOC43_RS05015 or FOC43_RS05020 | -
2-dehydro-3-deoxygluconokinase | 2-Dehydro-3-deoxy-D-gluconate + ATP → 2-Dehydro-3-deoxy-D-gluconate 6-phosphate + ADP + proton | cytosol | 2.7.1.178, 2.7.1.45 | CCO54_RS02440 | -
D ribose aldose ketose isomerase | D-ribose ⇌ D-ribulose | cytosol | - | CCO54_RS02155 | -
D-Galactono-1,4-lactone hydroxyacylhydrolase | gamma-D-Galactonolactone + Water ⇌ D-Galactonate + proton | cytosol | - | WP_002799797.1 | -
L-ribulose-5-phosphate 3-epimerase | L-Ribulose 5-phosphate ⇌ L-Xylulose 5-phosphate | cytosol | 5.1.3.22, 5.-.-.- | 887294.3.1466_38.peg | -
xylose isomerase | aldehydo-D-xylose ⇌ D-xylulose | cytosol | 5.3.1.5 | CCO54_RS06345 or WP_002784137.1 | -

Genes: CCO54_RS00155, FOC43_RS05015, FOC43_RS05020, CCO54_RS02440, CCO54_RS02155, WP_002799797.1, 887294.3.1466_38.peg, CCO54_RS06345, WP_002784137.1